AGORA2 Parascardovia denticolens DSM 10105 JCM 12538: Ubiquinone and other terpenoid-quinone biosynthesis
Organism: Parascardovia denticolens DSM 10105 JCM 12538
12 reactions.
Reactions are grouped by the subsystem they have in other AGORA2 strains.

1. Hydroxybenzoate octaprenyltransferase (HBZOPT), EC 2.5.1.39
   4-hydroxybenzoate + all-trans-Octaprenyl diphosphate => 3-Octaprenyl-4-hydroxybenzoate + Diphosphate  (cytoplasm)

2. Octaprenyl-hydroxybenzoate decarboxylase (OPHBDC), EC 4.1.1.-
   3-Octaprenyl-4-hydroxybenzoate + H+ => 2-Octaprenylphenol + CO2  (cytoplasm)

3. 2-Octaprenylphenol hydroxylase (anaerobic) (OPHHX3)
   2-Octaprenylphenol + 2 ATP + 3 H2O + NAD+ => 2-Octaprenyl-6-hydroxyphenol + 2 ADP + 3 H+ + NADH + 2 phosphate  (cytoplasm)

4. 2-octaprenyl-6-hydroxyphenol methylase (OHPHM), EC 2.1.1.222, 2.1.1.64
   2-Octaprenyl-6-hydroxyphenol + S-Adenosyl-L-methionine => 2-Octaprenyl-6-methoxyphenol + S-Adenosyl-L-homocysteine + H+  (cytoplasm)

5. 2-octaprenyl-6-methoxyphenol hydroxylase (anaerobic) (OMPHHX3), EC 1.14.13.-
   2-Octaprenyl-6-methoxyphenol + 2 ATP + 3 H2O + NAD+ => 2-Octaprenyl-6-methoxy-1,4-benzoquinol + 2 ADP + 3 H+ + NADH + 2 phosphate  (cytoplasm)

6. 2-Octaprenyl-6-methoxy-benzoquinol methylase (OMBZLM), EC 2.1.1.201
   2-Octaprenyl-6-methoxy-1,4-benzoquinol + S-Adenosyl-L-methionine => 2-Octaprenyl-3-methyl-6-methoxy- 1,4-benzoquinol + S-Adenosyl-L-homocysteine + H+  (cytoplasm)

7. 2-Octaprenyl-3-methyl-6-methoxy-1,4-benzoquinol hydroxylase (anaerobic) (OMMBLHX3), EC 1.14.13.-
   2-Octaprenyl-3-methyl-6-methoxy- 1,4-benzoquinol + 2 ATP + 3 H2O + NAD+ => 2-Octaprenyl-3-methyl-5-hydroxy-6-methoxy-1,4-benzoquinol + 2 ADP + 3 H+ + NADH + 2 phosphate  (cytoplasm)

8. 3-Dimethylubiquinonol 3-methyltransferase (DMQMT), EC 2.1.1.64
   2-Octaprenyl-3-methyl-5-hydroxy-6-methoxy-1,4-benzoquinol + S-Adenosyl-L-methionine => S-Adenosyl-L-homocysteine + H+ + Ubiquinol-8  (cytoplasm)

9. S-adenosylmethione:2-demthylmenaquinone methyltransferase (menaquinone 7), reversed (AMMQT7rev), EC 2.1.1.163
   S-Adenosyl-L-homocysteine + H+ + Menaquinone 7 => 2-Demethylmenaquinone 7 + S-Adenosyl-L-methionine  (cytoplasm)

10. 1,4-dihydroxy-2-naphthoate polyprenyltransferase (DHNAOT7), EC 2.5.1.74
   2-Demethylmenaquinone 7 + CO2 + NADH + Diphosphate => 1,4-Dihydroxy-2-naphthoate + all-trans-Heptaprenyl diphosphate + NAD+  (cytoplasm)

11. 1,4-dihydroxy-2-naphthoate octaprenyltransferase (DHNAOT4), EC 2.5.1.74
   1,4-Dihydroxy-2-naphthoate + H+ + all-trans-Octaprenyl diphosphate => 2-Demethylmenaquinol 8 + CO2 + Diphosphate  (cytoplasm)

12. S-adenosylmethione:2-demthylmenaquinone methyltransferase (menaquinone 8) (AMMQT8)
   2-Demethylmenaquinone 8 + S-Adenosyl-L-methionine => S-Adenosyl-L-homocysteine + H+ + Menaquinone 8  (cytoplasm)